Methane metabolism in Helicobacter pylori BM012A
Subsystem of 1407462.3 (emmamglass/Bacterial_Pathogens_GENRE_Database), a genome-scale metabolic model of Helicobacter pylori BM012A. It holds 5 reactions and 5 genes.
The model file names no subsystems; reactions are grouped by the subsystem or pathway that their identifiers have in BiGG, VMH, KEGG or MetaCyc, so a group may be only a fragment of its pathway.
The model names genes by KEGG entries, such as heb:U063_0525. These are probably homologs, not this organism's own genes.

reaction | equation | compartment | EC | gene rule | PMID
rxn15964_c: 5,10-methylenetetrahydromethanopterin:glycine hydroxymethyltransferase | H4MPT + L-Serine ⇌ 5,10-Methylenetetrahydromethanopterin + H2O + Glycine | cytosol | 2.1.2.-, 2.1.2.1 | heb:U063_0525 | -
rxn33750_c: Formate dehydrogenase (NADP+) | NADP + Formate → NADPH + CO2 | cytosol | 1.17.1.10, 1.2.1.43 | geb:GM18_3695 | -
rxn06299_c: Hydrogen:Coenzyme F420 Oxidoreductase | Coenzyme F420 + H+ + H2 ⇌ Reduced coenzyme F420 | cytosol | 1.12.98.1 | mvo:Mvol_0588 | -
rxn31335_c: Fructose-Bisphosphate Aldolase, Putative | Glycerone-phosphate + Glyceraldehyde3-phosphate ⇌ D-fructose-1,6-bisphosphate | cytosol | 4.1.2.13 | heb:U063_0514 | -
rxn31218_c: Fructose-1,6-Bisphosphatase, Putative / D-Fructose-1,6-Bisphosphate 1-Phosphohydrolase, Putative / Fbpase, Putative | H2O + D-fructose-1,6-bisphosphate ⇌ Phosphate + D-fructose-6-phosphate | cytosol | 3.1.3.11 | heb:U063_1571 | -